One subsystem of CC (cumbof/muODE), a genome-scale metabolic model of an organism or community that the file does not name: 11 reactions and 1 gene.

1. Adenosine:phosphate alpha-D-ribosyltransferase, EC 2.4.2.1
   Phosphate + Adenosine ⇌ Adenine + Ribose 1-phosphate  (cytosol)
   Genes: CP102277_1_2283

2. Deoxyadenosine:orthophosphate ribosyltransferase, EC 2.4.2.1
   Phosphate + Deoxyadenosine ⇌ Adenine + deoxyribose-1-phosphate  (cytosol)
   Genes: CP102277_1_2283

3. Deoxyguanosine:orthophosphate ribosyltransferase, EC 2.4.2.1
   Phosphate + Deoxyguanosine ⇌ Guanine + deoxyribose-1-phosphate  (cytosol)
   Genes: CP102277_1_2283

4. guanosine:phosphate alpha-D-ribosyltransferase, EC 2.4.2.1
   Phosphate + Guanosine ⇌ Ribose 1-phosphate + Guanine  (cytosol)
   Genes: CP102277_1_2283

5. inosine:phosphate alpha-D-ribosyltransferase, EC 2.4.2.1
   Phosphate + Inosine ⇌ Ribose 1-phosphate + HYXN  (cytosol)
   Genes: CP102277_1_2283

6. Deoxyinosine:orthophosphate ribosyltransferase, EC 2.4.2.1
   Phosphate + Deoxyinosine ⇌ HYXN + deoxyribose-1-phosphate  (cytosol)
   Genes: CP102277_1_2283

7. deoxyuridine:orthophosphate 2-deoxy-D-ribosyltransferase, EC 2.4.2.1
   Phosphate + Deoxyuridine ⇌ Uracil + deoxyribose-1-phosphate  (cytosol)
   Genes: CP102277_1_2283

8. purine-nucleoside:phosphate ribosyltransferase, EC 2.4.2.1
   Phosphate + Nebularine ⇌ Ribose 1-phosphate + Purine  (cytosol)
   Genes: CP102277_1_2283

9. N-Ribosylnicotinamide:orthophosphate ribosyltransferase, EC 2.4.2.1
   Phosphate + N-Ribosylnicotinamide → H+ + Ribose 1-phosphate + Nicotinamide  (cytosol)
   Genes: CP102277_1_2283

10. Nicotinate D-ribonucleoside:orthophosphate ribosyltransferase, EC 2.4.2.1
   Phosphate + Nicotinate D-ribonucleoside → H+ + Ribose 1-phosphate + Niacin  (cytosol)
   Genes: CP102277_1_2283

11. Xanthosine:orthophosphate ribosyltransferase, EC 2.4.2.1
   Phosphate + Xanthosine → Ribose 1-phosphate + XAN  (cytosol)
   Genes: CP102277_1_2283

Subsystem: guanosine nucleotides degradation III